Pathway: RNA polymerase - Lactobacillus delbrueckii subsp. bulgaricus ATCC BAA-365
KEGG pathway lbu03020
Organism: Lactobacillus delbrueckii subsp. bulgaricus ATCC BAA-365 (Prokaryotes > Bacteria > Bacilli > Lactobacillus)
Projected from a reference pathway through KEGG orthologs, so not all of it need apply to this organism.
Class: Genetic Information Processing > Transcription

Genes:
  LBUL_0342: DNA-directed RNA polymerase subunit beta [K03043; EC 2.7.7.6]
  LBUL_0343: DNA-directed RNA polymerase subunit beta' [K03046; EC 2.7.7.6]
  LBUL_0376: DNA-directed RNA polymerase subunit alpha [K03040; EC 2.7.7.6]
  LBUL_1311: DNA-directed RNA polymerase subunit omega [K03060; EC 2.7.7.6]
  LBUL_0308: DNA-directed RNA polymerase, delta subunit [K03048]
